1491.662 (emmamglass/PATHGENN): D-Alanine metabolism
Organism: Clostridium botulinum
3 reactions and 5 genes.
The model file names no subsystems; reactions are grouped by the subsystem or pathway that their identifiers have in BiGG, VMH, KEGG or MetaCyc, so a group may be only a fragment of its pathway.
Gene identifiers with a prefix, such as cbo:CBO1660, appear to be sequence matches in KEGG and can belong to other species.

1. ALAR, EC 5.1.1.1
   L-Alanine <-> D-Alanine  (cytosol)
   Genes: cbo:CBO1660 or cbl:CLK_2830

2. ALAALAr, EC 6.3.2.4
   2 D-Alanine + ATP -> Ala-Ala + ADP + Phosphate + H+  (cytosol)
   Genes: cbo:CBO0452 or emt:CPZ25_010890

3. D-Alanine:poly(ribitol phosphate) ligase (AMP-forming), EC 6.1.1.13
   (Ribitol phosphate)n + ATP + D-Alanine <-> O-D-Alanyl-poly(ribitol phosphate) + PPi + AMP + H+  (cytosol)
   Genes: erh:ERH_0208